Pathway: Degradation of aromatic compounds - Microbacterium sp. XT11
KEGG pathway mix01220
Organism: Microbacterium sp. XT11 (Prokaryotes > Bacteria > Actinomycetota > Microbacterium)
The steps and any description are KEGG's general ones. This genome's genes are matched to them by orthology.
Only part of this genome's gene assignments is listed here.
Class: Pathway map

Microorganisms are known to be capable of degrading diverse chemical substances including man-made chemicals in the environment that are mostly aromatic compounds. This diagram illustrates combination patterns of reaction modules for biodegradation of aromatic compounds, consisting of three main types of ring dihydroxylation modules, followed by meta- or ortho-cleavage modules, together with an optional preprocessing module for converting methyl group to carboxyl group on the aromatic ring.

Reactions
- Catechol => 2-Hydroxymuconate semialdehyde. Catechol + Oxygen <=> 2-Hydroxymuconate semialdehyde (R00816, EC 1.13.11.2). Catalysed by catechol 2,3-dioxygenase: AB663_001901.
- 4-Methylcatechol => 2-Hydroxy-5-methyl-cis,cis-muconic semialdehyde. 4-Methylcatechol + Oxygen <=> 2-Hydroxy-5-methyl-cis,cis-muconic semialdehyde (R05295, EC 1.13.11.2). Catalysed by catechol 2,3-dioxygenase: AB663_001901.
- trans-Cinnamate => cis-3-(3-Carboxyethenyl)-3,5-cyclohexadiene-1,2-diol. trans-Cinnamate + Oxygen + NADH + H+ <=> cis-3-(3-Carboxyethenyl)-3,5-cyclohexadiene-1,2-diol + NAD+ (R06783, EC 1.14.12.19). Catalysed by 3-phenylpropionate/trans-cinnamate dioxygenase ferredoxin reductase component: AB663_001490.
- 2-Hydroxy-5-carboxymethylmuconate semialdehyde => 5-Carboxymethyl-2-hydroxymuconate. 2-Hydroxy-5-carboxymethylmuconate semialdehyde + NAD+ + H2O <=> 5-Carboxymethyl-2-hydroxymuconate + NADH + H+ (R04418, EC 1.2.1.60). Catalysed by 5-carboxymethyl-2-hydroxymuconic-semialdehyde dehydrogenase: AB663_001715.
- 3,4-Dihydroxybenzoate => 3-Carboxy-cis,cis-muconate. 3,4-Dihydroxybenzoate + Oxygen <=> 3-Carboxy-cis,cis-muconate (R01631, EC 1.13.11.3). Catalysed by protocatechuate 3,4-dioxygenase, alpha subunit: AB663_001868.
- 4-Hydroxybenzoate => 3,4-Dihydroxybenzoate. 4-Hydroxybenzoate + Oxygen + NADPH + H+ <=> 3,4-Dihydroxybenzoate + NADP+ + H2O (R01298, EC 1.14.13.2). Catalysed by p-hydroxybenzoate 3-monooxygenase: AB663_001909.
- 2,3-Dihydroxytoluene => 2-Hydroxy-6-keto-2,4-heptadienoate. 2,3-Dihydroxytoluene + Oxygen <=> 2-Hydroxy-6-keto-2,4-heptadienoate (R04089, EC 1.13.11.2). Catalysed by catechol 2,3-dioxygenase: AB663_001901.
- 3-Vinylcatechol => 2-Hydroxy-6-oxoocta-2,4,7-trienoate. 3-Vinylcatechol + Oxygen <=> 2-Hydroxy-6-oxoocta-2,4,7-trienoate (R05404, EC 1.13.11.2). Catalysed by catechol 2,3-dioxygenase: AB663_001901.
- Phenylpropanoate => cis-3-(Carboxy-ethyl)-3,5-cyclo-hexadiene-1,2-diol. Phenylpropanoate + Oxygen + NADH + H+ <=> cis-3-(Carboxy-ethyl)-3,5-cyclo-hexadiene-1,2-diol + NAD+ (R06782, EC 1.14.12.19). Catalysed by 3-phenylpropionate/trans-cinnamate dioxygenase ferredoxin reductase component: AB663_001490.
- 1-Hydroxymethylnaphthalene => 1-Naphthaldehyde. 1-Hydroxymethylnaphthalene + NAD+ <=> 1-Naphthaldehyde + NADH + H+ (R06917, EC 1.1.1.1). Catalysed by alcohol dehydrogenase, propanol-preferring: AB663_000133.
- (2-Naphthyl)methanol => 2-Naphthaldehyde. (2-Naphthyl)methanol + NAD+ <=> 2-Naphthaldehyde + NADH + H+ (R06927, EC 1.1.1.1). Catalysed by alcohol dehydrogenase, propanol-preferring: AB663_000133.
